A KEGG organism pathway
Organism: Desulfuromonas sp. AOP6 (Prokaryotes > Bacteria > Thermodesulfobacteriota > Desulfuromonas)
Projected from a reference pathway through KEGG orthologs, so not all of it need apply to this organism.

## Interactions and regulation (reference wiring, genes placed by orthology)
Key: -> activation, -| inhibition, => induced expression, =| repressed expression, --- binding, -+- dissociation, ..> indirect effect, -/- lost interaction, ... state change.
beta-Lactam antibiotics -| mrcA; mrdA; ftsI; the complex of acrB/AOP6_2934 [acrB]/AOP6_2953 [acrB] + acrA_2/AOP6_2935 [acrA]/AOP6_2954 [acrA] + AOP6_1973 [tolC] group (AOP6_1973 [tolC], AOP6_2936 [tolC], AOP6_0050 [oprM], AOP6_2961 [oprM])

## Genes
AOP6_2935: RND transporter [K03585]
AOP6_2954: secretion protein HlyD [K03585]
acrA_2 (AOP6_2963): MexX family efflux pump subunit [K03585]
AOP6_2934: acriflavine resistance protein B [K18138]
AOP6_2953: hypothetical protein [K18138]
acrB (AOP6_2962): multidrug efflux RND transporter permease subunit [K18138]
AOP6_0050: RND transporter [K18139]
AOP6_2961: adeC/adeK/oprM family multidrug efflux complex outer membrane factor/adeK [K18139]
AOP6_1973: RND transporter [K12340]
AOP6_2936: RND transporter [K12340]
mrcA (AOP6_0011): penicillin-binding protein 1A [K05366; EC 2.4.99.28, 3.4.16.4]
mrdA (AOP6_2080): penicillin-binding protein 2 [K05515; EC 3.4.16.4]
ftsI (AOP6_2318): penicillin-binding protein [K03587; EC 3.4.16.4]

The pathway described above: beta-Lactam resistance - Desulfuromonas sp. AOP6
KEGG pathway dep01501
Class: Human Diseases > Drug resistance: antimicrobial

The beta-lactam antibiotics are the most widely used group of antibiotics, which exert their effect by interfering with the structural crosslinking of peptidoglycans in bacterial cell walls. Over the past decades, a rapid increase in the number of beta-lactam-resistant clinical isolates is observed. Bacterial resistance to beta-lactam antibiotics can be achieved by any of the following strategies: producing inactivating enzymes called beta-lactamases, altering the beta-lactam targets of penicillin-binding proteins (PBPs), reducing transport of beta-lactams into the periplasmic space via changes in porins, and using the mechanisms for exclusion of beta-lactams by way of efflux pumps. Resistance may result from intrinsic properties of organisms, through gene mutations, and through plasmid- and transposon-specified genes.
